pyrimidine deoxyribonucleosides salvage in an organism or community that the file does not name
Subsystem of bin_176 (David-Lee86/min-com-choc), a genome-scale metabolic model of an organism or community that the file does not name. It holds 5 reactions and 4 genes.

- 2'-deoxycytidine + a nucleoside triphosphate → dCMP + a nucleoside diphosphate + H+ in the cytosol. ATP:deoxycitidine 5'-phosphotransferase, no gene assigned.
- H+ + H2O + 2'-deoxycytidine → 2'-deoxyuridine + ammonium in the cytosol. Deoxycytidine aminohydrolase, no gene assigned.
- 2'-deoxyuridine + ATP → H+ + dUMP + ADP in the cytosol. ATP:deoxyuridine 5'-phosphotransferase, encoded by (bin_176_contig8_4217_4477_-) or (bin_176_contig8_4621_4809_-).
- a 5,10-methylenetetrahydrofolate + dUMP → dTMP + a 7,8-dihydrofolate in the cytosol. 5,10-Methylenetetrahydrofolate:dUMP C-methyltransferase, encoded by (bin_176_contig13_60976_61245_-) or (bin_176_contig13_60282_60938_-).
- thymidine + ATP → H+ + dTMP + ADP in the cytosol. ATP:thymidine 5'-phosphotransferase, encoded by (bin_176_contig8_4217_4477_-) or (bin_176_contig8_4621_4809_-).

Genes: bin_176_contig13_60976_61245_-, bin_176_contig13_60282_60938_-, bin_176_contig8_4217_4477_-, bin_176_contig8_4621_4809_-